Taurine and hypotaurine metabolism in Homo sapiens
Subsystem of reconA (resendislab/Modeling_Heterogeneity_Cancer_Metabolism_MICOM), a genome-scale metabolic model of Homo sapiens. It holds 4 reactions and 4 genes.

1. cysteine oxidase (CYSO), EC 1.13.11.20
   dioxygen + L-cysteine -> 2 H+ + 3-sulfino-L-alanine(1-)  (cytoplasm)
   Genes: CDO1 [HGNC:1795]
   Evidence: PMID 14514920

2. 3-Sulfino-L-alanine carboxy-lyase (3SALACBOXL), EC 4.1.1.15
   2 H+ + 3-sulfino-L-alanine(1-) -> CO2 + hypotaurine  (cytoplasm)
   Genes: CSAD [HGNC:18966] or GAD1 [HGNC:4092] or GAD2 [HGNC:4093]

3. Hypotaurine oxidase (HYPTROX)
   dioxygen + 2 hypotaurine -> 2 taurine  (cytoplasm)
   Evidence: PMID 15189131
   Note: SAB mechanism follows uncertain information in PMID 15189131

4. hypotaurine:NAD+ oxidoreductase Taurine and hypotaurine metabolism EC:1.8.1.3 (r0381)
   H2O + NAD(1-) + hypotaurine <-> H+ + NADH(2-) + taurine  (cytoplasm)
   Evidence: PMID 13979247, 16680556, 7295801

Genes: CSAD, GAD1, GAD2, CDO1